Pathway: Cationic antimicrobial peptide (CAMP) resistance - Neisseria meningitidis G2136 (serogroup B)
KEGG pathway nmd01503
Organism: Neisseria meningitidis G2136 (serogroup B) (Prokaryotes > Bacteria > Betaproteobacteria > Neisseria)
Derived from the reference map by orthology, which does not show that the pathway is active here.
Only part of this genome's gene assignments is listed here.
Class: Human Diseases > Drug resistance: antimicrobial

Interactions and regulation (reference wiring, genes placed by orthology):
  Key: -> activation, -| inhibition, => induced expression, =| repressed expression, --- binding, -+- dissociation, ..> indirect effect, -/- lost interaction, ... state change.
  NMBG2136_1589 [acrA] --- NMBG2136_1588 [acrB]
  the complex of NMBG2136_1589 [acrA] + NMBG2136_1588 [acrB] --- NMBG2136_1609 [tolC]
  lpxA -> KDO2-lipid A

Genes:
  lpxA (NMBG2136_0174): UDP-N-acetylglucosamine acyltransferase [K00677; EC 2.3.1.129]
  NMBG2136_0961: N-acetylmuramoyl-L-alanine amidase [K01448; EC 3.5.1.28]
  NMBG2136_1589: membrane fusion protein MtrC [K03585]
  NMBG2136_0468: serine protease Do [K04771; EC 3.4.21.107]
  NMBG2136_1609: putative type I secretion outer membrane protein, TolC family [K12340]
  NMBG2136_1588: multiple transferable resistance system protein MtrD [K18138]
